Roseibacterium-elongatum (paromita98/RECONSTRUCTION-OF-GENOME-SCALE-METABOLIC-MODEL): glucosinolate biosynthesis from dihomomethionine
Organism: Roseicyclus elongatus
7 reactions and 2 genes.

1. L-Cysteine hydrogen-sulfide-lyase (deaminating; pyruvate-forming), EC 4.4.1.1, 4.2.1.15
   H2O + L-Cysteine -> H+ + Pyruvate + NH3 + H2S  (cytosol)
   Genes: NZ_CP004372_1_2791937_2793049 or NZ_CP004372_1_3194951_3193794

2. L-Cystine L-Cysteine-lyase (deaminating), EC 4.4.1.1, 4.2.1.15
   H2O + L-Cystine <-> Pyruvate + NH3 + Thiocysteine  (cytosol)
   Genes: NZ_CP004372_1_2791937_2793049 or NZ_CP004372_1_3194951_3193794

3. Cystathionine L-homocysteine-lyase (deaminating), EC 4.4.1.13, 4.4.1.6, 4.4.1.8
   H2O + Cystathionine -> Pyruvate + NH3 + Homocysteine  (cytosol)

4. Selenocystathionine L-homocysteine-lyase (deaminating), EC 4.4.1.13, 4.4.1.6, 4.4.1.8
   H2O + Selenocystathionine -> Pyruvate + NH3 + Selenohomocysteine  (cytosol)

5. S-Alkyl-L-cysteine alkylthiol-lyase (deaminating), EC 4.4.1.13, 4.4.1.6, 4.4.1.8
   H2O + H+ + S-Alkyl-L-cysteine -> Pyruvate + NH3 + Alkyl thiol  (cytosol)

6. RS-CH2-CH(NH3+)COO- thiol-lyase (deaminating), EC 4.4.1.13, 4.4.1.6, 4.4.1.8
   H2O + H+ + S-Aryl-L-cysteine -> Pyruvate + NH3 + RSH  (cytosol)

7. L-cystathionine L-homocysteine-lyase (deaminating; pyruvate-forming), EC 4.4.1.13, 4.4.1.6, 4.4.1.8
   H2O + (2R)-2-azaniumyl-4-{[(2R)-2-azaniumyl-2-carboxylatoethyl]sulfanyl}butanoate -> Pyruvate + NH3 + Homocysteine  (cytosol)

Genes: NZ_CP004372_1_2791937_2793049, NZ_CP004372_1_3194951_3193794